A KEGG organism pathway
Organism: Arthrobacter sp. 24S4-2 (Prokaryotes > Bacteria > Actinomycetota > Arthrobacter)
Genes are placed on KEGG's reference pathway by orthology. The organism may not use every step.
Only part of this genome's gene assignments is listed here.

Reactions:
Sulfate => Adenylyl sulfate. ATP + Sulfate <=> Diphosphate + Adenylyl sulfate (R00529, EC 2.7.7.4). Catalysed by sulfate adenylyltransferase subunit 2: cysD (FCN77_19710).

Other genes on the map:
asd (FCN77_19250): aspartate-semialdehyde dehydrogenase [K00133; EC 1.2.1.11]

The pathway described above: Monobactam biosynthesis - Arthrobacter sp. 24S4-2
KEGG pathway artz00261
Class: Metabolism > Biosynthesis of other secondary metabolites

Monobactams are beta-lactam antibiotics containing a monocyclic beta-lactam nucleus, which is structurally different from penicillin and cephalosporin core structures with another fused ring. This diagram shows biosynthesis of nocardicin A, a naturally occurring monobactam, via the pentapeptide formed by condensation of L-4-hydroxyphenylglycine (L-pHPG), L-arginine and L-serine. Other naturally occurring monobactams are also shown but the biosynthetic pathway is not yet fully characterized. Sulfazecin and other 3-aminomonobactamic acid derivatives are derived from serine or threonine, and tabtoxinine-beta-lactam is a phytotoxin. Aztreonam, a synthetic monobactam originally isolated as SQ 26,180 from Chromobacterium violaceum, is the first clinically used monobactam.
